Heme synthesis in Streptococcus agalactiae SS1218
Subsystem of AGORA2 Streptococcus agalactiae SS1218, a genome-scale metabolic model of Streptococcus agalactiae SS1218, version 2.01. It holds 7 reactions and 1 gene.

reaction | equation | compartment | EC | gene rule | PMID
FCLTc: Ferrochelatase, Cytosol | Fe2+ + Protoporphyrin -> 2 proton + Protoheme | cytosol | - | - | -
G1SAT: glutamate-1-semialdehyde aminotransferase | L-Glutamate 1-semialdehyde <-> 5-Amino-4-oxopentanoate | cytosol | 5.4.3.8 | - | -
PPBNGS: Porphobilinogen Synthase | 2 5-Amino-4-oxopentanoate -> 2 Water + proton + Porphobilinogen | cytosol | 4.2.1.24 | - | -
HMBS: Hydroxymethylbilane Synthase | Water + 4 Porphobilinogen -> Hydroxymethylbilane + 4 Ammonium | cytosol | 2.5.1.61, 4.3.1.8 | - | -
UPP3S: Uroporphyrinogen-Iii Synthase | Hydroxymethylbilane -> Water + Uroporphyrinogen III | cytosol | 4.2.1.75 | - | -
UPPDC1: Uroporphyrinogen Decarboxylase (Uroporphyrinogen Iii) | 4 proton + Uroporphyrinogen III -> 4 Carbon dioxide + Coproporphyrinogen III | cytosol | 4.1.1.37 | - | -
CPPPGO: Coproporphyrinogen Oxidase (O2 Required) | Coproporphyrinogen III + 2 proton + O2 -> 2 Carbon dioxide + 2 Water + Protoporphyrinogen IX | cytosol | 1.3.3.3 | QZ03_RS03930 | -